One subsystem of AGORA2 Escherichia coli MS 182 1, a genome-scale metabolic model of Escherichia coli MS 182 1, version 2.01: 6 reactions and 6 genes.

- 4-hydroxybenzoate + H+ ⇌ CO2 + Phenol in the cytosol. 4 hydroxybenzoate carboxy lyase phenol forming, encoded by HMPREF9548_RS20255.
- 4-nitrophenyl phosphate(2-) + H2O → H+ + phosphate + 4-Hydroxynitrobenzene, p-Nitrophenol in the cytosol. 4-Nitrophenyl phosphate phosphohydrolase (EC 3.1.3.1, 3.1.3.2, 3.1.3.41), encoded by WP_001367728.1 or HMPREF9548_RS13585.
- anthranilate + ATP ⇌ N-Adenylylanthranilate + Diphosphate in the cytosol. ATP:anthranilate N-adenylyltransferase, encoded by HMPREF9548_RS17830.
- 4-Aminobenzoate + 2 H+ + NADPH + O2 → 4-Aminophenol + CO2 + H2O + NADP+ in the cytosol. 4-aminobenzoate,NADPH:oxygen oxidoreductase (1-hydroxylating, decarboxylating), encoded by HMPREF9548_RS04095.
- 4-Aminobenzoate + 2 H+ + NADH + O2 → 4-Aminophenol + CO2 + H2O + NAD+ in the cytosol. 4-aminobenzoate,NADH:oxygen oxidoreductase (1-hydroxylating, decarboxylating), encoded by HMPREF9548_RS04095.
- Benzamide + H2O → benzoate + Ammonium in the cytosol. Acylamide aminohydrolase (EC 3.5.1.4), encoded by HMPREF9548_RS22285.

Genes: HMPREF9548_RS20255, WP_001367728.1, HMPREF9548_RS13585, HMPREF9548_RS17830, HMPREF9548_RS04095, HMPREF9548_RS22285

Subsystem: Aminobenzoate degradation